phospholipid remodeling (phosphatidate, yeast) in Brevundimonas naejangsanensis
Subsystem of Brevundimonas-naejangsanensis (paromita98/RECONSTRUCTION-OF-GENOME-SCALE-METABOLIC-MODEL), a genome-scale metabolic model of Brevundimonas naejangsanensis. It holds 17 reactions.

1. Acyl-CoA:2-acyl-sn-glycerol-3-phosphate O-acyltransferase, EC 2.3.1.51
   Acyl-CoA + 2-Acyl-sn-glycerol 3-phosphate => H+ + CoA + 1,2-diacyl-sn-glycerol 3-phosphate  (cytosol)

2. 1-tetradecanoyl-sn-glycerol 3-phosphate O-acyltransferase (n-C12:0), EC 2.3.1.51
   H+ + Dodecanoyl-ACP + 1-dodecanoyl-sn-glycerol 3-phosphate => ACP + 1,2-didodecanoyl-sn-glycerol 3-phosphate  (cytosol)

3. 1-tetradecanoyl-sn-glycerol 3-phosphate O-acyltransferase (n-C14:0), EC 2.3.1.51
   H+ + Myristoyl-ACP + 1-tetradecanoyl-sn-glycerol 3-phosphate <=> ACP + 1,2-ditetradecanoyl-sn-glycerol 3-phosphate  (cytosol)

4. 1-tetradec-7-enoyl-sn-glycerol 3-phosphate O-acyltransferase (n-C14:1), EC 2.3.1.51
   Tetradecenoyl-ACP + 1-tetradec-7-enoyl-sn-glycerol 3-phosphate => ACP + 1,2-ditetradec-7-enoyl-sn-glycerol 3-phosphate  (cytosol)

5. 1-hexadecanoyl-sn-glycerol 3-phosphate O-acyltransferase (n-C16:0), EC 2.3.1.51
   Palmitoyl-ACP + 1-hexadecanoyl-sn-glycerol 3-phosphate => ACP + 1,2-dihexadecanoyl-sn-glycerol 3-phosphate  (cytosol)

6. 1-hexadec-7-enoyl-sn-glycerol 3-phosphate O-acyltransferase (n-C16:1), EC 2.3.1.51
   Hexadecenoyl-ACP + 1-hexadec-9-enoyl-sn-glycerol 3-phosphate => ACP + 1,2-dihexadec-9-enoyl-sn-glycerol 3-phosphate  (cytosol)

7. 1-octadecanoyl-sn-glycerol 3-phosphate O-acyltransferase (n-C18:0), EC 2.3.1.51
   H+ + Octadecanoyl-ACP + 1-octadecanoyl-sn-glycerol 3-phosphate => ACP + 1,2-dioctadecanoyl-sn-glycerol 3-phosphate  (cytosol)

8. 1-octadec-7-enoyl-sn-glycerol 3-phosphate O-acyltransferase (n-C18:1), EC 2.3.1.51
   Octadecenoyl-ACP + 1-octadec-11-enoyl-sn-glycerol 3-phosphate => ACP + 1,2-dioctadec-11-enoyl-sn-glycerol 3-phosphate  (cytosol)

9. palmitoyl-1-acylglycerol-3-phosphate O-acyltransferase, EC 2.3.1.51
   Palmitoyl-CoA + 1-hexadecanoyl-sn-glycerol 3-phosphate => CoA + 1,2-dihexadecanoyl-sn-glycerol 3-phosphate  (cytosol)

10. myristoyl-1-acylglycerol-3-phosphate O-acyltransferase, EC 2.3.1.51
   H+ + Myristoyl-CoA + 1-tetradecanoyl-sn-glycerol 3-phosphate => CoA + 1,2-ditetradecanoyl-sn-glycerol 3-phosphate  (cytosol)

11. stearoyl-1-acylglycerol-3-phosphate O-acyltransferase, EC 2.3.1.51
   H+ + strcoa + 1-octadecanoyl-sn-glycerol 3-phosphate => CoA + 1,2-dioctadecanoyl-sn-glycerol 3-phosphate  (cytosol)

12. isoheptadecanoyl-1-acylglycerol-3-phosphate O-acyltransferase, EC 2.3.1.51
   fa11coa + 1-isoheptadecanoyl-sn-glycerol 3-phosphate => H+ + CoA + 1,2-diisoheptadecanoyl-sn-glycerol 3-phosphate  (cytosol)

13. anteisoheptadecanoyl-1-acylglycerol-3-phosphate O-acyltransferase, EC 2.3.1.51
   fa12coa + 1-anteisoheptadecanoyl-sn-glycerol 3-phosphate => H+ + CoA + 1,2-dianteisoheptadecanoyl-sn-glycerol 3-phosphate  (cytosol)

14. isotetradecanoyl-1-acylglycerol-3-phosphate O-acyltransferase, EC 2.3.1.51
   fa1coa + 1-isotetradecanoyl-sn-glycerol 3-phosphate => H+ + CoA + 1,2-diisotetradecanoyl-sn-glycerol 3-phosphate  (cytosol)

15. isopentadecanoyl-1-acylglycerol-3-phosphate O-acyltransferase, EC 2.3.1.51
   fa3coa + 1-isopentadecanoyl-sn-glycerol 3-phosphate => H+ + CoA + 1,2-diisopentadecanoyl-sn-glycerol 3-phosphate  (cytosol)

16. anteisopentadecanoyl-1-acylglycerol-3-phosphate O-acyltransferase, EC 2.3.1.51
   fa4coa + 1-anteisopentadecanoyl-sn-glycerol 3-phosphate => H+ + CoA + 1,2-dianteisopentadecanoyl-sn-glycerol 3-phosphate  (cytosol)

17. isohexadecanoyl-1-acylglycerol-3-phosphate O-acyltransferase, EC 2.3.1.51
   fa6coa + 1-isohexadecanoyl-sn-glycerol 3-phosphate => H+ + CoA + 1,2-diisohexadecanoyl-sn-glycerol 3-phosphate  (cytosol)